One subsystem of EMBL GEMs Comamonas testosteroni TK102, a genome-scale metabolic model of Comamonas testosteroni TK102: 3 reactions and 3 genes.
The model file names no subsystems; reactions are grouped by the subsystem or pathway that their identifiers have in BiGG, VMH, KEGG or MetaCyc, so a group may be only a fragment of its pathway.

1. Pyruvate carboxylase, EC 6.4.1.1
   ATP + Bicarbonate + Pyruvate => ADP + H+ + Oxaloacetate + Phosphate  (cytosol)
   Genes: WP_043375477.1

2. Pyruvate dehydrogenase (dihydrolipoamide dehydrogenase) reversible, EC 1.8.1.4
   NAD+ + Dihydrolipoamide => H+ + NADH + Lipoamide  (cytosol)
   Genes: WP_003055526.1

3. Oxoglutarate dehydrogenase (lipoamide), EC 1.2.4.2
   2-Oxoglutarate + H+ + Lipoamide <=> CO2 + S Succinyldihydrolipoamide  (cytosol)
   Genes: IYN88_RS20415

Genes: IYN88_RS20415, WP_043375477.1, WP_003055526.1

Subsystem: TCA cycle